One subsystem of Lactobacillus_apis_Hma11GF (mSoraya/microbial_interactions), a genome-scale metabolic model of Lactobacillus apis: 42 reactions and 30 genes.
The model file names no subsystems; reactions are grouped by the subsystem or pathway that their identifiers have in BiGG, VMH, KEGG or MetaCyc, so a group may be only a fragment of its pathway.

- (S)-Propane-1,2-diol [extracellular space] ⇌ (S)-Propane-1,2-diol [cytosol]. S-Propane-1,2-diol facilitated transport, no gene assigned.
- Arbutin 6-phosphate + H2O → D-Glucose 6-phosphate + Hydroquinone in the cytosol. Arbutin 6-phosphate glucohydrolase (EC 3.2.1.86), encoded by WP_046307360.1.
- Fructoselysine Phosphate + H2O ⇌ D-Glucose 6-phosphate + L-Lysine in the cytosol. Fructoselysine phosphate deglycase, encoded by WP_046306303.1.
- D-Glucose 1-phosphate ⇌ D-Glucose 6-phosphate in the cytosol. Phosphoglucomutase (EC 5.4.2.5), encoded by WP_046306550.1.
- Adenosine + H2O → Adenine + D-Ribose in the cytosol. Adenosine hydrolase (EC 3.2.2.8), encoded by WP_046306279.1.
- ATP + D-Ribose → ADP + H+ + Alpha-D-Ribose 5-phosphate in the cytosol. Ribokinase (EC 2.7.1.15), encoded by WP_046307657.1.
- H2O + Alpha-D-Ribose 5-phosphate → Phosphate + D-Ribose in the cytosol. Ribose 5-phosphate phosphatase, encoded by WP_046306905.1.
- D-Glyceraldehyde + H+ + Nicotinamide adenine dinucleotide - reduced ⇌ Glycerol + Nicotinamide adenine dinucleotide in the cytosol. Alcohol dehydrogenase (glycerol) (EC 1.1.1.72), no gene assigned.
- ATP + Glycerol → ADP + Glycerol 3-phosphate + H+ in the cytosol. Glycerol kinase (EC 2.7.1.30), encoded by glpK [WP_046307899_1].
- Glycerol 3-phosphate + Nicotinamide adenine dinucleotide phosphate ⇌ Dihydroxyacetone phosphate + H+ + Nicotinamide adenine dinucleotide phosphate - reduced in the cytosol. Glycerol-3-phosphate dehydrogenase (NADP) (EC 1.1.1.94), encoded by WP_046306487.1.
- D-Tagatose 1,6-biphosphate ⇌ Dihydroxyacetone phosphate + Glyceraldehyde 3-phosphate in the cytosol. Tagatose-bisphosphate aldolase (EC 4.1.2.40), no gene assigned.
- Glycerol 3-phosphate + H2O → Glycerol + Phosphate in the cytosol. Glycerol-3-phosphatase (EC 3.1.3.21), encoded by WP_046306905.1.
- N-Acetyl-D-mannosamine + ATP → N-Acetyl-D-mannosamine 6-phosphate + ADP + H+ in the cytosol. N-acetyl-D-mannosamine kinase (EC 2.7.1.60), encoded by WP_046306484.1.
- N-Acetyl-D-mannosamine 6-phosphate ⇌ N-Acetyl-D-glucosamine 6-phosphate in the cytosol. N-acetylmannosamine 6-phosphate epimerase (EC 5.1.3.9), no gene assigned.
- N-Acetyl-D-glucosamine 6-phosphate + H2O → Acetate + D-Glucosamine 6-phosphate in the cytosol. N-acetylglucosamine-6-phosphate deacetylase (EC 3.5.1.25), encoded by WP_046307872.1.
- D-Glucosamine 6-phosphate + H2O → D-Fructose 6-phosphate + Ammonium in the cytosol. Glucosamine-6-phosphate deaminase (EC 3.5.99.6), encoded by WP_046308043.1.
- D-Fructose 6-phosphate + H2O → D-Fructose + Phosphate in the cytosol. D-fructose 6-phosphate phosphatase, encoded by WP_046306905.1.
- ATP + D-Fructose → ADP + D-Fructose 6-phosphate + H+ in the cytosol. Hexokinase (D-fructose:ATP) (EC 2.7.1.4), encoded by WP_046307678.1.
- D-Mannose 6-phosphate ⇌ D-Fructose 6-phosphate in the cytosol. Mannose-6-phosphate isomerase (EC 5.3.1.8), encoded by WP_046306596.1.
- D Arabinose ⇌ D-Ribulose in the cytosol. L-fucose isomerase (EC 5.3.1.3), encoded by WP_046308143.1.
- H2O + 6pgg c → D-Glucose 6-phosphate + D-Glucose in the cytosol. 6-phospho-beta-glucosidase, encoded by WP_046307360.1.
- Cytidine + H2O → Cytosine + D-Ribose in the cytosol. Cytidine hydrolase (EC 3.2.2.8), encoded by WP_046306279.1 or WP_046307735.1.
- ATP + Deoxyribose → 2-Deoxy-D-ribose 5-phosphate + ADP + H+ in the cytosol. Deoxyribokinase (EC 2.7.1.15), encoded by WP_046307657.1.
- 2-Deoxy-D-ribose 5-phosphate → Acetaldehyde + Glyceraldehyde 3-phosphate in the cytosol. Deoxyribose-phosphate aldolase (EC 4.1.2.4), no gene assigned.
- Butanoyl-CoA + Flavin adenine dinucleotide oxidized + H2O + Nicotinamide adenine dinucleotide → Acetoacetyl-CoA + Flavin adenine dinucleotide reduced + H+ + Nicotinamide adenine dinucleotide - reduced in the cytosol. Fatty acid oxidation (Butanoyl-CoA ), no gene assigned.
- H2O + Sucrose 6-phosphate → D-Fructose + D-Glucose 6-phosphate in the cytosol. Beta-fructofuranosidase (EC 3.2.1.26), encoded by WP_046305836.1.
- ATP + D-Fructose 1-phosphate → ADP + D-Fructose 1,6-bisphosphate + H+ in the cytosol. Fructose-1-phosphate kinase (EC 2.7.1.56), encoded by WP_046307812.1.
- ATP + Fructoselysine → ADP + Fructoselysine Phosphate + H+ in the cytosol. Fructoselysine Kinase, encoded by WP_046306304.1.
- H+ + Hydroxypyruvate + Nicotinamide adenine dinucleotide - reduced → (R)-Glycerate + Nicotinamide adenine dinucleotide in the cytosol. Hydroxypyruvate reductase (NADH) (EC 1.1.1.81), encoded by WP_046305737.1 or WP_046306083.1.
- H2O + Lactose → D-Galactose + D-Glucose in the periplasm. B-galactosidase (EC 3.2.1.23), encoded by WP_046306615.1.
- H2O + 2(alpha-D-Mannosyl-6-phosphate)-D-glycerate → (R)-Glycerate + D-Mannose 6-phosphate in the cytosol. 2-O-alpha-mannosyl-6-phosphate-D-glycerate hydrolase (EC 3.2.1.170), encoded by WP_046307500.1.
- H2O + D-Mannose 6-phosphate → D-Mannose + Phosphate in the cytosol. Mannose 6-phosphate phosphatase, encoded by WP_046306162.1 or WP_046306905.1.
- ATP + D-Mannose → ADP + H+ + D-Mannose 6-phosphate in the cytosol. Hexokinase (D-mannose:ATP) (EC 2.7.1.7), no gene assigned.
- D-Mannose 1-phosphate ⇌ D-Mannose 6-phosphate in the cytosol. Phosphomannomutase (EC 5.4.2.8), encoded by WP_046306489.1.
- ATP + D-Tagatose 6-phosphate → ADP + H+ + D-Tagatose 1,6-biphosphate in the cytosol. Phosphofructokinase (EC 2.7.1.56), encoded by WP_046306809.1.
- 2-Phosphoglycolate + H2O → Glycolate + Phosphate in the cytosol. Phosphoglycolate phosphatase (EC 3.1.3.18), encoded by WP_046306696.1.
- H2O + Sucrose → D-Fructose + D-Glucose in the cytosol. Sucrose hydrolyzing enzyme (EC 3.2.1.48), encoded by WP_046305836.1.
- UDPglucose ⇌ UDPgalactose in the cytosol. UDPglucose 4-epimerase (EC 5.1.3.2), encoded by WP_046306077.1 or WP_046306958.1.
- H2O + Uridine → D-Ribose + Uracil in the cytosol. Uridine hydrolase (EC 3.2.2.3), encoded by WP_046306279.1 or WP_046307735.1.
- ATP + Coenzyme A + Propionate (n-C3:0) → ADP + Phosphate + Propanoyl-CoA in the cytosol. Acetate-CoA ligase (ADP-forming) (EC 6.2.1.13), no gene assigned.
- Phosphate + Propanoyl-CoA → Coenzyme A + Propanoyl phosphate in the cytosol. Phosphate acetyltransferase (EC 2.3.1.8), encoded by WP_046306538.1.
- ADP + Propanoyl phosphate ⇌ ATP + Propionate (n-C3:0) in the cytosol. Propionate kinase (EC 2.7.2.15), encoded by WP_046306593.1.

Genes: WP_046307360.1, WP_046306279.1, WP_046307872.1, WP_046306484.1, WP_046308143.1, WP_046307735.1, WP_046307657.1, WP_046306905.1, WP_046305836.1, WP_046307812.1, WP_046306303.1, WP_046306304.1, WP_046306487.1, WP_046308043.1, glpK, WP_046307678.1, WP_046305737.1, WP_046306083.1, WP_046306615.1, WP_046306596.1, WP_046307500.1, WP_046306162.1, WP_046306809.1, WP_046306696.1, WP_046306550.1, WP_046306489.1, WP_046306593.1, WP_046306538.1, WP_046306077.1, WP_046306958.1

Subsystem: Alternate Carbon Metabolism